One subsystem of Rectum.out.p_ctg.gfa.seq.fa.len.linear.fa.bin.1402 (ParkinsonLab/ChickenGIT_modeling), a genome-scale metabolic model of an organism or community that the file does not name: 6 reactions and 1 gene.

reaction | equation | compartment | EC | gene rule | PMID
4-hydroxybenzaldehyde:NAD+ oxidoreductase | H2O + NAD + p-Hydroxybenzaldehyde <=> 2 H+ + NADH + 4-Hydroxybenzoate | cytosol | 1.2.1.28 | Rectum_out_p_ctg_gfa_seq_fa_len_linear_f_113612_115015 | -
Benzaldehyde:NAD+ oxidoreductase | H2O + NAD + Benzaldehyde <=> 2 H+ + NADH + Benzoate | cytosol | 1.2.1.28 | Rectum_out_p_ctg_gfa_seq_fa_len_linear_f_113612_115015 | -
p-Methylbenzaldehyde:NADP+ oxidoreductase | H2O + NADP + p-Tolualdehyde <=> 2 H+ + NADPH + Toluate | cytosol | 1.2.1.28 | Rectum_out_p_ctg_gfa_seq_fa_len_linear_f_113612_115015 | -
rxn03934 | H2O + NADP + o-Tolualdehyde <=> 2 H+ + NADPH + o-Toluate | cytosol | 1.2.1.28 | Rectum_out_p_ctg_gfa_seq_fa_len_linear_f_113612_115015 | -
rxn03935 | H2O + NADP + m-Tolualdehyde <=> 2 H+ + NADPH + m-toluate | cytosol | 1.2.1.28 | Rectum_out_p_ctg_gfa_seq_fa_len_linear_f_113612_115015 | -
3-hydroxybenzaldehyde:NAD+ oxidoreductase | H2O + NAD + 3-Hydroxybenzaldehyde <=> 2 H+ + NADH + 3-Hydroxybenzoate | cytosol | 1.2.1.28 | Rectum_out_p_ctg_gfa_seq_fa_len_linear_f_113612_115015 | -

Subsystem: D-phenylglycine degradation